# Cardiolipin Biosynthesis CL(16:0/18:1(9Z)/18:1(11Z)/16:1(9Z)) (SMP0027220, PW028097)

Organism: Homo sapiens
Category: Metabolite Pathway / Metabolic

## Summary
Cardiolipin (CL) is an important component of the inner mitochondrial membrane where it constitutes about 20% of the total lipid composition. It is essential for the optimal function of numerous enzymes that are involved in mitochondrial energy metabolism. (Wikipedia) Cardiolipin biosynthesis occurs mainly in the mitochondria, but there also exists an alternative synthesis route for CDP-diacylglycerol that takes place in the endoplasmic reticulum. This second route may supplement this pathway. All membrane-localized enzymes are coloured dark green in the image. First, dihydroxyacetone phosphate (or glycerone phosphate) from glycolysis is used by the cytosolic enzyme glycerol-3-phosphate dehydrogenase [NAD(+)] to synthesize sn-glycerol 3-phosphate. Second, the mitochondrial outer membrane enzyme glycerol-3-phosphate acyltransferase esterifies an acyl-group to the sn-1 position of sn-glycerol 3-phosphate to form 1-acyl-sn-glycerol 3-phosphate (lysophosphatidic acid or LPA). Third, the enzyme 1-acyl-sn-glycerol-3-phosphate acyltransferase converts LPA into phosphatidic acid (PA or 1,2-diacyl-sn-glycerol 3-phosphate) by esterifying an acyl-group to the sn-2 position of the glycerol backbone. PA is then transferred to the inner mitochondrial membrane to continue cardiolipin synthesis. Fourth, magnesium-dependent phosphatidate cytidylyltransferase catalyzes the conversion of PA into CDP-diacylglycerol. Fifth, CDP-diacylglycerol--glycerol-3-phosphate 3-phosphatidyltransferase synthesizes phosphatidylglycerophosphate (PGP). Sixth, phosphatidylglycerophosphatase and protein-tyrosine phosphatase dephosphorylates PGP to form phosphatidylglycerol (PG). Last, cardiolipin synthase catalyzes the synthesis of cardiolipin by transferring a phosphatidyl group from a second CDP-diacylglycerol to PG. It requires a divalent metal cation cofactor.

## Reactions and transport
1. NADH + Dihydroxyacetone phosphate + Hydrogen Ion => NAD + Glycerol 3-phosphate; enzyme: Glycerol-3-phosphate dehydrogenase [NAD(+)], cytoplasmic (GPD1)
2. Palmityl-CoA + Glycerol 3-phosphate => Coenzyme A + LPA(16:0/0:0); enzyme: Glycerol-3-phosphate acyltransferase 1, mitochondrial (GPAM)
3. Oleoyl-CoA + LPA(16:0/0:0) => Coenzyme A + PA(16:0/18:1(9Z)); enzyme: 1-acyl-sn-glycerol-3-phosphate acyltransferase epsilon (AGPAT5)
4. PA(16:0/18:1(9Z)) + Cytidine triphosphate => CDP-DG(16:0/18:1(9Z)) + Pyrophosphate; enzyme: Phosphatidate cytidylyltransferase 2 (CDS2); EC 2.7.7.41
5. CDP-DG(16:0/18:1(9Z)) + Glycerol 3-phosphate => Cytidine monophosphate + PGP(16:0/18:1(9Z)); enzyme: CDP-diacylglycerol--glycerol-3-phosphate 3-phosphatidyltransferase, mitochondrial (PGS1); EC 2.7.8.5
6. Water + PGP(16:0/18:1(9Z)) => PG(16:0/18:1(9Z)) + Phosphate; enzyme: Phosphatidylglycerophosphatase and protein-tyrosine phosphatase 1 (PTPMT1)
7. CDP-DG(18:1(11Z)/16:1(9Z)) + PG(16:0/18:1(9Z)) => Cytidine monophosphate + CL(16:0/18:1(9Z)/18:1(11Z)/16:1(9Z)); enzyme: Cardiolipin synthase (CRLS1)

## Linked pathways
Glycolysis via Dihydroxyacetone phosphate

## Proteins
Phosphatidate cytidylyltransferase 2 (CDS2, O95674); Cardiolipin synthase (CRLS1, Q9UJA2); CDP-diacylglycerol--glycerol-3-phosphate 3-phosphatidyltransferase, mitochondrial (PGS1, Q32NB8); Glycerol-3-phosphate acyltransferase 1, mitochondrial (GPAM, Q9HCL2); Glycerol-3-phosphate dehydrogenase [NAD(+)], cytoplasmic (GPD1, P21695); Phosphatidylglycerophosphatase and protein-tyrosine phosphatase 1 (PTPMT1, Q8WUK0); 1-acyl-sn-glycerol-3-phosphate acyltransferase epsilon (AGPAT5, Q9NUQ2)

## Metabolites
CDP-DG(16:0/18:1(9Z)); CDP-DG(18:1(11Z)/16:1(9Z)); CL(16:0/18:1(9Z)/18:1(11Z)/16:1(9Z)); Coenzyme A; Cytidine monophosphate; Cytidine triphosphate; Dihydroxyacetone phosphate; Glycerol 3-phosphate; Hydrogen Ion; LPA(16:0/0:0); NAD; NADH; Oleoyl-CoA; PA(16:0/18:1(9Z)); PG(16:0/18:1(9Z)); PGP(16:0/18:1(9Z)); Palmityl-CoA; Phosphate; Pyrophosphate; Water

## References
PMID 16678169, PMID 21173190, PMID 22409430, PMID 18238778, PMID 16460752, PMID 24549054, PMID 7772607, PMID 14702039, PMID 17974005